Cardiolipin Biosynthesis CL(i-14:0/a-13:0/a-13:0/a-21:0) (SMP0060852, PW061802)

Organism: Homo sapiens
Category: Disease

Description:
Cardiolipin (CL) is an important component of the inner mitochondrial membrane where it constitutes about 20% of the total lipid composition. It is essential for the optimal function of numerous enzymes that are involved in mitochondrial energy metabolism. (Wikipedia) Cardiolipin biosynthesis occurs mainly in the mitochondria, but there also exists an alternative synthesis route for CDP-diacylglycerol that takes place in the endoplasmic reticulum. This second route may supplement this pathway. All membrane-localized enzymes are coloured dark green in the image. First, dihydroxyacetone phosphate (or glycerone phosphate) from glycolysis is used by the cytosolic enzyme glycerol-3-phosphate dehydrogenase [NAD(+)] to synthesize sn-glycerol 3-phosphate. Second, the mitochondrial outer membrane enzyme glycerol-3-phosphate acyltransferase esterifies an acyl-group to the sn-1 position of sn-glycerol 3-phosphate to form 1-acyl-sn-glycerol 3-phosphate (lysophosphatidic acid or LPA). Third, the enzyme 1-acyl-sn-glycerol-3-phosphate acyltransferase converts LPA into phosphatidic acid (PA or 1,2-diacyl-sn-glycerol 3-phosphate) by esterifying an acyl-group to the sn-2 position of the glycerol backbone. PA is then transferred to the inner mitochondrial membrane to continue cardiolipin synthesis. Fourth, magnesium-dependent phosphatidate cytidylyltransferase catalyzes the conversion of PA into CDP-diacylglycerol. Fifth, CDP-diacylglycerol--glycerol-3-phosphate 3-phosphatidyltransferase synthesizes phosphatidylglycerophosphate (PGP). Sixth, phosphatidylglycerophosphatase and protein-tyrosine phosphatase dephosphorylates PGP to form phosphatidylglycerol (PG). Last, cardiolipin synthase catalyzes the synthesis of cardiolipin by transferring a phosphatidyl group from a second CDP-diacylglycerol to PG. It requires a divalent metal cation cofactor. Newly synthesized cardiolipins undergo remodeling, a process carried out by the enzyme tafazzin. A mutated tafazzin gene disrupts this post-synthetic remodeling and causes Barth syndrome (BTHS), an X-linked human disease (PMID: 16973164). BTHS patients seem to lack acyl specificity and consequently, many potential cardiolipin species can exist (PMID: 16226238).

Reactions and transport:
1. NADH + Dihydroxyacetone phosphate + Hydrogen Ion => NAD + Glycerol 3-phosphate; catalyst: Glycerol-3-phosphate dehydrogenase [NAD(+)], cytoplasmic (GPD1)
2. Isotetradecanoyl-CoA + Glycerol 3-phosphate => Coenzyme A + LPA(i-14:0/0:0); catalyst: Glycerol-3-phosphate acyltransferase 1, mitochondrial (GPAM)
3. LPA(i-14:0/0:0) + Anteisotridecanoyl-CoA => Coenzyme A + PA(i-14:0/a-13:0); catalyst: 1-acyl-sn-glycerol-3-phosphate acyltransferase epsilon (AGPAT5)
4. Cytidine triphosphate + PA(i-14:0/a-13:0) => CDP-DG(i-14:0/a-13:0) + Pyrophosphate; catalyst: Phosphatidate cytidylyltransferase 2 (CDS2); EC 2.7.7.41
5. CDP-DG(i-14:0/a-13:0) + Glycerol 3-phosphate => Cytidine monophosphate + PGP(i-14:0/a-13:0); catalyst: CDP-diacylglycerol--glycerol-3-phosphate 3-phosphatidyltransferase, mitochondrial (PGS1); EC 2.7.8.5
6. Water + PGP(i-14:0/a-13:0) => PG(i-14:0/a-13:0) + Phosphate; catalyst: Phosphatidylglycerophosphatase and protein-tyrosine phosphatase 1 (PTPMT1)
7. CDP-DG(a-13:0/a-21:0) + PG(i-14:0/a-13:0) => Cytidine monophosphate + CL(i-14:0/a-13:0/a-13:0/a-21:0); catalyst: Cardiolipin synthase (CRLS1)

Linked pathways:
Glycolysis via Dihydroxyacetone phosphate

Proteins:
Phosphatidate cytidylyltransferase 2 (CDS2, O95674); Cardiolipin synthase (CRLS1, Q9UJA2); CDP-diacylglycerol--glycerol-3-phosphate 3-phosphatidyltransferase, mitochondrial (PGS1, Q32NB8); Glycerol-3-phosphate acyltransferase 1, mitochondrial (GPAM, Q9HCL2); Glycerol-3-phosphate dehydrogenase [NAD(+)], cytoplasmic (GPD1, P21695); Phosphatidylglycerophosphatase and protein-tyrosine phosphatase 1 (PTPMT1, Q8WUK0); 1-acyl-sn-glycerol-3-phosphate acyltransferase epsilon (AGPAT5, Q9NUQ2)

Metabolites:
Anteisotridecanoyl-CoA; CDP-DG(a-13:0/a-21:0); CDP-DG(i-14:0/a-13:0); CL(i-14:0/a-13:0/a-13:0/a-21:0); Coenzyme A; Cytidine monophosphate; Cytidine triphosphate; Dihydroxyacetone phosphate; Glycerol 3-phosphate; Hydrogen Ion; Isotetradecanoyl-CoA; LPA(i-14:0/0:0); NAD; NADH; PA(i-14:0/a-13:0); PG(i-14:0/a-13:0); PGP(i-14:0/a-13:0); Phosphate; Pyrophosphate; Water

References:
PMID 16678169, PMID 21173190, PMID 22409430, PMID 18238778, PMID 16460752, PMID 24549054, PMID 7772607, PMID 14702039, PMID 17974005